Pathway: Biotin metabolism - Staphylococcus aureus subsp. aureus 71193 (MSSA)
KEGG pathway sud00780
Organism: Staphylococcus aureus subsp. aureus 71193 (MSSA) (Prokaryotes > Bacteria > Bacilli > Staphylococcus)
Projected from a reference pathway through KEGG orthologs, so not all of it need apply to this organism.
Class: Metabolism > Metabolism of cofactors and vitamins

[Biotin biosynthesis, pimeloyl-ACP/CoA => biotin (module M00123, complete in this genome)]
Step 1: Pimeloyl-[acyl-carrier protein] => 8-Amino-7-oxononanoate. Pimeloyl-[acyl-carrier protein] + L-Alanine <=> 8-Amino-7-oxononanoate + Acyl-carrier protein + CO2 (R10124, EC 2.3.1.47). Catalysed by 8-amino-7-oxononanoate synthase: ST398NM01_2477.
Step 2: New starting compound: Pimeloyl-CoA => 8-Amino-7-oxononanoate. Pimeloyl-CoA + L-Alanine <=> 8-Amino-7-oxononanoate + CoA + CO2 (R03210, EC 2.3.1.47). Catalysed by 8-amino-7-oxononanoate synthase: ST398NM01_2477.
Step 3: 8-Amino-7-oxononanoate => 7,8-Diaminononanoate. S-Adenosyl-L-methionine + 8-Amino-7-oxononanoate <=> S-Adenosyl-4-methylthio-2-oxobutanoate + 7,8-Diaminononanoate (R03231, EC 2.6.1.62). Catalysed by adenosylmethionine---8-amino-7-oxononanoate aminotransferase: ST398NM01_2479.
Step 4: 7,8-Diaminononanoate => Dethiobiotin. ATP + 7,8-Diaminononanoate + CO2 <=> ADP + Orthophosphate + Dethiobiotin (R03182, EC 6.3.3.3). Catalysed by dethiobiotin synthetase: ST398NM01_2480.
Step 5: Dethiobiotin => Biotin. Dethiobiotin + Sulfur donor + 2 S-Adenosyl-L-methionine + 2 e- + 2 H+ <=> Biotin + 2 L-Methionine + 2 5'-Deoxyadenosine (R01078, EC 2.8.1.6). Catalysed by biotin synthase: ST398NM01_2478.

[Pimeloyl-ACP biosynthesis, BioC-BioH pathway, malonyl-ACP => pimeloyl-ACP (module M00572, partly present)]
Step 1: Malonyl-[acyl-carrier protein] => Malonyl-[acp] methyl ester. Reaction R09543. No gene is listed for this step.
Step 2: Malonyl-[acp] methyl ester => 3-Ketoglutaryl-[acp] methyl ester. Malonyl-[acp] methyl ester + Malonyl-[acyl-carrier protein] <=> 3-Ketoglutaryl-[acp] methyl ester + CO2 + Acyl-carrier protein (R10115, EC 2.3.1.179). Catalysed by 3-oxoacyl-[acyl-carrier-protein] synthase II: ST398NM01_0980.
Step 3: 3-Ketoglutaryl-[acp] methyl ester => 3-Hydroxyglutaryl-[acp] methyl ester. 3-Ketoglutaryl-[acp] methyl ester + NADPH + H+ <=> 3-Hydroxyglutaryl-[acp] methyl ester + NADP+ (R10116, EC 1.1.1.100). Catalysed by 3-oxoacyl-[acyl-carrier protein] reductase: ST398NM01_1230, ST398NM01_1282.
Step 4: 3-Hydroxyglutaryl-[acp] methyl ester => Enoylglutaryl-[acp] methyl ester. 3-Hydroxyglutaryl-[acp] methyl ester <=> Enoylglutaryl-[acp] methyl ester + H2O (R10117, EC 4.2.1.59). Catalysed by 3-hydroxyacyl-[acyl-carrier-protein] dehydratase: ST398NM01_2141.
Step 5: Enoylglutaryl-[acp] methyl ester => Glutaryl-[acp] methyl ester. Enoylglutaryl-[acp] methyl ester + NADPH + H+ <=> Glutaryl-[acp] methyl ester + NADP+ (R10118, EC 1.3.1.10). Catalysed by enoyl-[acyl-carrier protein] reductase I: ST398NM01_1006, ST398NM01_2908.
Step 6: Glutaryl-[acp] methyl ester => 3-Ketopimeloyl-[acp] methyl ester. Glutaryl-[acp] methyl ester + Malonyl-[acyl-carrier protein] <=> 3-Ketopimeloyl-[acp] methyl ester + CO2 + Acyl-carrier protein (R10119, EC 2.3.1.179). Catalysed by 3-oxoacyl-[acyl-carrier-protein] synthase II: ST398NM01_0980.
Step 7: 3-Ketopimeloyl-[acp] methyl ester => 3-Hydroxypimeloyl-[acp] methyl ester. 3-Ketopimeloyl-[acp] methyl ester + NADPH + H+ <=> 3-Hydroxypimeloyl-[acp] methyl ester + NADP+ (R10120, EC 1.1.1.100). Catalysed by 3-oxoacyl-[acyl-carrier protein] reductase: ST398NM01_1230, ST398NM01_1282.
Step 8: 3-Hydroxypimeloyl-[acp] methyl ester => Enoylpimeloyl-[acp] methyl ester. 3-Hydroxypimeloyl-[acp] methyl ester <=> Enoylpimeloyl-[acp] methyl ester + H2O (R10121, EC 4.2.1.59). Catalysed by 3-hydroxyacyl-[acyl-carrier-protein] dehydratase: ST398NM01_2141.
Step 9: Enoylpimeloyl-[acp] methyl ester => Pimeloyl-[acyl-carrier protein] methyl ester. Enoylpimeloyl-[acp] methyl ester + NADPH + H+ <=> Pimeloyl-[acyl-carrier protein] methyl ester + NADP+ (R10122, EC 1.3.1.10). Catalysed by enoyl-[acyl-carrier protein] reductase I: ST398NM01_1006, ST398NM01_2908.
Step 10: Pimeloyl-[acyl-carrier protein] methyl ester => Pimeloyl-[acyl-carrier protein]. Reaction R09725. No gene is listed for this step.

[Further reactions]
  Pimelate => Pimeloyl-CoA. ATP + Pimelate + CoA <=> AMP + Diphosphate + Pimeloyl-CoA (R03209, EC 6.2.1.14). Catalysed by 6-carboxyhexanoate--CoA ligase: ST398NM01_2476.
  8-Amino-7-(carboxyamino)nonanoate => Dethiobiotin. 8-Amino-7-(carboxyamino)nonanoate + ATP <=> Dethiobiotin + ADP + Orthophosphate (R12934, EC 6.3.3.3). Catalysed by dethiobiotin synthetase: ST398NM01_2480.
  Biotin => Biotinyl-5'-AMP. ATP + Biotin <=> Diphosphate + Biotinyl-5'-AMP (R01074, EC 6.3.4.15). Catalysed by BirA family transcriptional regulator, biotin operon repressor / biotin---[acetyl-CoA-carboxylase] ligase: ST398NM01_1456.
  Biotinyl-5'-AMP => Holo-[carboxylase]. Biotinyl-5'-AMP + Apo-[carboxylase] <=> AMP + Holo-[carboxylase] (R05145, EC 6.3.4.15). Catalysed by BirA family transcriptional regulator, biotin operon repressor / biotin---[acetyl-CoA-carboxylase] ligase: ST398NM01_1456.

[Modules complete in this genome]
  Biotin biosynthesis, pimeloyl-ACP/CoA => biotin (M00123)
  Biotin biosynthesis, BioW pathway, pimelate => pimeloyl-CoA => biotin (M00577)
